One subsystem of syneco_acetate_bofdat (SBGlab/GEM-Synechococcus-elongatus-PCC-7942-iMS837), a genome-scale metabolic model of Synechococcus elongatus PCC 7942 = FACHB-805: 8 reactions and 8 genes.
The model file names no subsystems; reactions are grouped by the subsystem or pathway that their identifiers have in BiGG, VMH, KEGG or MetaCyc, so a group may be only a fragment of its pathway.

1. 4-amino-2-methyl-5-phosphomethylpyrimidine synthetase
   Aminoimidazole ribotide + S-Adenosyl-L-methionine <-> 4-Amino-2-methyl-5-phosphomethylpyrimidine + CO + 5'-Deoxyadenosine + Formate + 2 H+ + L-Methionine  (cytosol)
   Genes: Synpcc7942_1096

2. Glycine oxidase (ThiO)
   Glycine + Oxygen -> H2O2 + Iminoglycine  (cytosol)
   Genes: Synpcc7942_2406

3. Glycine oxidase
   H2O + Iminoglycine -> Glyoxylate + ammonium ion  (cytosol)
   Genes: Synpcc7942_2406

4. 1-deoxy-D-xylulose 5-phosphate:thiol sulfurtransferase (ThiG)
   1-Deoxy-D-xylulose 5-phosphate + Iminoglycine + Thiamine biosynthesis intermediate 5 -> 2-[(2R,5Z)-2-Carboxy-4-methylthiazol-5(2H)-ylidene]ethyl phosphate + 2 H2O + H+ + Thiamine biosynthesis intermediate 1  (cytosol)
   Genes: Synpcc7942_0576

5. Thiazole tautomerase (TenI)
   2-[(2R,5Z)-2-Carboxy-4-methylthiazol-5(2H)-ylidene]ethyl phosphate -> 4-Methyl-5-[2-(phosphonooxy)ethyl]-1,3-thiazole-2-carboxylate  (cytosol)
   Genes: Synpcc7942_1057

6. ThiS adenylyltransferase sulfur carrier protein
   ATP + H+ + Thiamine biosynthesis intermediate 1 -> Thiamine biosynthesis intermediate 4 + Diphosphate  (cytosol)
   Genes: Synpcc7942_0158 and Synpcc7942_1058

7. Thiamine biosynthesis step ThiI
   Thiamine biosynthesis intermediate 4 + Thiamine biosynthesis intermediate 3 + NADPH -> AMP + Thiamine biosynthesis intermediate 2 + NADP+ + Thiamine biosynthesis intermediate 5  (cytosol)
   Genes: Synpcc7942_0158 and Synpcc7942_1058

8. Cysteine desulfurase
   L-Cysteine + Thiamine biosynthesis intermediate 2 -> L-Alanine + H+ + Thiamine biosynthesis intermediate 3  (cytosol)
   Genes: Synpcc7942_0450 and Synpcc7942_1929

Genes: Synpcc7942_1096, Synpcc7942_0450, Synpcc7942_1929, Synpcc7942_0158, Synpcc7942_1058, Synpcc7942_2406, Synpcc7942_0576, Synpcc7942_1057

Subsystem: Cofactor biosynthesis: Thiamine (B1)